777.26 (emmamglass/PATHGENN): Metabolism of xenobiotics by cytochrome P450
Organism: Coxiella burnetii
20 reactions and 4 genes.
The model file names no subsystems; reactions are grouped by the subsystem or pathway that their identifiers have in BiGG, VMH, KEGG or MetaCyc, so a group may be only a fragment of its pathway.
The model names genes by KEGG entries, such as cbu:CBU_0819. These are probably homologs, not this organism's own genes.

reaction | equation | compartment | EC | gene rule | PMID
rxn16246_c: glutathione-S-transferase | GSH + 2,3-Epoxyaflatoxin B1 ⇌ Aflatoxin B1exo-8,9-epoxide-GSH | cytosol | 2.5.1.18 | cbu:CBU_0819 or nfl:COO91_06148 | -
rxn04895_c: 1,1-Dichloroethylene-Epoxide:Glutathione S-(Chloroepoxyethyl)Transferase [2-(S-Glutathionyl)Acetyl-Chloride-Forming] | 2,2-Dichlorooxirane + GSH ⇌ 2-(S-Glutathionyl)acetyl chloride + H+ + Cl- | cytosol | 2.5.1.18 | cbu:CBU_0819 or nfl:COO91_06148 | -
rxn04903_c: Trichloroethene:Glutathione S-(1,2-Dichlorovinyl)Transferase | TCE + GSH ⇌ DCVG + H+ + Cl- | cytosol | 2.5.1.18 | cbu:CBU_0819 or nfl:COO91_06148 | -
rxn07181_c: 2-(S-Glutathionyl)Acetyl-Chloride:Glutathione 2-(S-Glutathionyl)Acetyltransferase | GSH + 2-(S-Glutathionyl)acetyl chloride ⇌ 2-(S-Glutathionyl)acetyl glutathione + H+ + Cl- | cytosol | 2.5.1.18 | cbu:CBU_0819 or nfl:COO91_06148 | -
rxn04896_c: Chloroacetyl-Chloride:Glutathione S-Chloroacetyltransferase | Chloroacetyl chloride + GSH ⇌ S-(2-Chloroacetyl)glutathione + H+ + Cl- | cytosol | 2.5.1.18 | cbu:CBU_0819 or nfl:COO91_06148 | -
rxn04832_c: 1-Nitro-5-Hydroxy-6-Glutathionyl-5,6-Dihydronaphthalene Glutathione-Lyase (Epoxide-Forming) | 1-Nitronaphthalene-5,6-oxide + GSH ⇌ 1-Nitro-5-hydroxy-6-glutathionyl-5,6-dihydronaphthalene | cytosol | 2.5.1.18 | cbu:CBU_0819 or nfl:COO91_06148 | -
rxn04830_c: 1-Nitro-7-Hydroxy-8-Glutathionyl-7,8-Dihydronaphthalene Glutathione-Lyase (Epoxide-Forming) | 1-Nitronaphthalene-7,8-oxide + GSH ⇌ 1-Nitro-7-hydroxy-8-glutathionyl-7,8-dihydronaphthalene | cytosol | 2.5.1.18 | cbu:CBU_0819 or nfl:COO91_06148 | -
rxn04873_c: 2,3-Dihydro-2-S-Glutathionyl-3-Hydroxy Bromobenzene Glutathione-Lyase (Epoxide-Forming) | Bromobenzene-2,3-oxide + GSH ⇌ 2,3-Dihydro-2-S-glutathionyl-3-hydroxy bromobenzene | cytosol | 2.5.1.18 | cbu:CBU_0819 or nfl:COO91_06148 | -
rxn15652_c: 7,8-dihydro-7-hydroxy-8-S-glutathionyl-benzo[a]pyrene hydrolase | Benzo[a]pyrene-cis-7,8-dihydrodiol + GSH ⇌ 7,8-Dihydro-7-hydroxy-8-S-glutathionyl-benzo[a]pyrene + H2O | cytosol | 2.5.1.18 | cbu:CBU_0819 or nfl:COO91_06148 | -
rxn04811_c: (1S)-Hydroxy-(2S)-Glutathionyl-1,2-Dihydronaphthalene Glutathione-Lyase (Epoxide-Forming) | (1S,2R)-Naphthalene epoxide + GSH ⇌ (1S)-Hydroxy-(2S)-glutathionyl-1,2-dihydronaphthalene | cytosol | 2.5.1.18 | cbu:CBU_0819 or nfl:COO91_06148 | -
rxn04894_c: S-(2,2-Dichloro-1-Hydroxy)Ethyl-Glutathione 2,2-Dichloroacetaldehyde-Lyase (Glutathione-Forming) | 2,2-Dichloroacetaldehyde + GSH ⇌ S-(2,2-Dichloro-1-hydroxy)ethyl glutathione | cytosol | 2.5.1.18 | cbu:CBU_0819 or nfl:COO91_06148 | -
rxn04886_c: 4,5-Dihydro-4-Hydroxy-5-S-Glutathionyl-Benzo[A]Pyrene Glutathione-Lyase (Epoxide-Forming) | Benzo[a]pyrene-4,5-oxide + GSH ⇌ 4,5-Dihydro-4-hydroxy-5-S-glutathionyl-benzo[a]pyrene | cytosol | 2.5.1.18 | cbu:CBU_0819 or nfl:COO91_06148 | -
rxn31883_c: 2-Bromoacetaldehyde:Glutathione S-(Formylmethyl)Transferase | 2-Bromoacetaldehyde + GSH ⇌ HBr + S-(Formylmethyl)glutathione + H+ | cytosol | 2.5.1.18 | cbu:CBU_0819 or nfl:COO91_06148 | -
rxn32152_c: 1,2-Dibromoethane:Glutathione Ethylenetransferase | 1,2-Dibromoethane + GSH ⇌ Glutathione episulfonium ion + H+ + 2 HBr | cytosol | 2.5.1.18 | cbu:CBU_0819 or nfl:COO91_06148 | -
rxn04810_c: (1R)-Glutathionyl-(2R)-Hydroxy-1,2-Dihydronaphthalene Glutathione-Lyase (Epoxide-Forming) | GSH + (1S,2R)-Naphthalene epoxide ⇌ (1R)-Glutathionyl-(2R)-hydroxy-1,2-dihydronaphthalene | cytosol | 2.5.1.18 | cbu:CBU_0819 or nfl:COO91_06148 | -
rxn04872_c: 3,4-Dihydro-3-Hydroxy-4-S-Glutathionyl Bromobenzene Glutathione-Lyase (Epoxide-Forming) | Bromobenzene-3,4-oxide + GSH ⇌ 3,4-Dihydro-3-hydroxy-4-S-glutathionyl bromobenzene | cytosol | 2.5.1.18 | cbu:CBU_0819 or nfl:COO91_06148 | -
rxn04833_c: 1-Nitro-5-Glutathionyl-6-Hydroxy-5,6-Dihydronaphthalene Glutathione-Lyase (Epoxide-Forming) | GSH + 1-Nitronaphthalene-5,6-oxide ⇌ 1-Nitro-5-glutathionyl-6-hydroxy-5,6-dihydronaphthalene | cytosol | 2.5.1.18 | cbu:CBU_0819 or nfl:COO91_06148 | -
rxn04809_c: (1R)-Hydroxy-(2R)-Glutathionyl-1,2-Dihydronaphthalene Glutathione-Lyase (Epoxide-Forming) | (1R,2S)-Naphthalene epoxide + GSH ⇌ (1R)-Hydroxy-(2R)-glutathionyl-1,2-dihydronaphthalene | cytosol | 2.5.1.18 | cbu:CBU_0819 or nfl:COO91_06148 | -
rxn04831_c: 1-Nitro-7-Glutathionyl-8-Hydroxy-7,8-Dihydronaphthalene Glutathione-Lyase (Epoxide-Forming) | GSH + 1-Nitronaphthalene-7,8-oxide ⇌ 1-Nitro-7-glutathionyl-8-hydroxy-7,8-dihydronaphthalene | cytosol | 2.5.1.18 | cbu:CBU_0819 or nfl:COO91_06148 | -
rxn32682_c: Trichloroethanol:NAD+ oxidoreductase | Chloral hydrate + NADH + H+ ⇌ Trichloroethanol + H2O + NAD | cytosol | 1.1.1.1 | jar:G7057_08870 or btm:MC28_2655 | -